KBase model GCF_000159155.2: Exchange and demand reactions
Organism: Gardnerella vaginalis ATCC 14019
70 reactions.

Boundary reactions, extracellular space, leaves the system: CELB; Gly-Gln; methanesulfonate; CO2; Ala-Gln; ethanesulfonate; Gly-Tyr; Gly-Phe; Riboflavin; Amylotriose; ala-L-asp-L; Thyminose; Gly-Cys; Isethionate; ala-L-glu-L; L-Lysine; Gly-Leu; Thiamin; D-Methionine; L-Isoleucine; gly-glu-L; met-L-ala-L; Maltose; L-methionine R-oxide; MOPS; Sulfoacetate; Ala-His; hexanesulfonate; L-Tryptophan; butanesulfonate; Gly-Met; Taurine; L-Leucine; Cys-Gly; Maltohexaose; ala-L-Thr-L; D-Ribose; L-Cysteate; Cd2+; L-Valine; gly-pro-L; L-alanylglycine; Ala-Leu; Glycerol; L-Methionine S-oxide; BIOT; gly-asp-L; gly-asn-L; L-Arabinose; L-Methionine; 2-keto-3-deoxygluconate.
Boundary reactions, extracellular space, both ways: Co2+; Zn2+; Mg; Cl-; Mn2+; fe3; D-Glucose; NH3; Na+; Phosphate; Ca2+; K+; O2; H+; H2O; Cu2+; Sulfate.
Boundary reactions, cytosol, leaves the system: glycogen(n-1); Biomass.